One subsystem of EMBL GEMs Fusobacterium ulcerans ATCC 49185, a genome-scale metabolic model of Fusobacterium ulcerans ATCC 49185: 4 reactions.
The model file names no subsystems; reactions are grouped by the subsystem or pathway that their identifiers have in BiGG, VMH, KEGG or MetaCyc, so a group may be only a fragment of its pathway.

1. FAO10
   ATP + 9 CoA + 7 FAD + 8 H2O + 8 NAD+ + Octadecenoate (n-C18:1) → 9 Acetyl-CoA + AMP + 7 FADH2 + 8 H+ + 8 NADH + Diphosphate  (cytosol)

2. PLIPA1E160, EC 3.1.1.32
   H2O + Phosphatidylethanolamine (dihexadecanoyl, n-C16:0) → 2-Acyl-sn-glycero-3-phosphoethanolamine (n-C16:0) + H+ + Hexadecanoate (n-C16:0)  (cytosol)

3. PLIPA1E180, EC 3.1.1.32
   H2O + Phosphatidylethanolamine (dioctadecanoyl, n-C18:0) → 2-Acyl-sn-glycero-3-phosphoethanolamine (n-C18:0) + H+ + Octadecanoate (n-C18:0)  (cytosol)

4. Fatty acid oxidation (octadecanoate)
   ATP + 9 CoA + 8 FAD + 8 H2O + 8 NAD+ + Octadecanoate (n-C18:0) → 9 Acetyl-CoA + AMP + 8 FADH2 + 8 H+ + 8 NADH + Diphosphate  (cytosol)

Subsystem: Fatty Acid Metabolism